One subsystem of Solanum_tuberosum_SEED_model (dengxiao01/model_contorl), a genome-scale metabolic model of Solanum tuberosum: 4 reactions.
The model file names no subsystems; reactions are grouped by the subsystem or pathway that their identifiers have in BiGG, VMH, KEGG or MetaCyc, so a group may be only a fragment of its pathway.

- L-Alanine [stroma_0] <-> L-Alanine [cytosol_0]. L-alanine transport via diffusion (extracellular to periplasm), encoded by unknown gene.
- L-Aspartate [stroma_0] <-> L-Aspartate [cytosol_0]. L-aspartate transport via diffusion (extracellular to periplasm), encoded by unknown gene.
- L-Aspartate [mitochondria_0] <-> L-Aspartate [cytosol_0]. L-aspartate transport via diffusion (extracellular to periplasm), encoded by unknown gene.
- L-Aspartate [peroxisome_0] <-> L-Aspartate [cytosol_0]. L-aspartate transport via diffusion (extracellular to periplasm), encoded by unknown gene.

Subsystem: C4 photosynthetic carbon assimilation cycle, NAD-ME type